One subsystem of Model Exported from COBRA Toolbox (emilpaulitz/PCM), a genome-scale metabolic model of Arabidopsis thaliana: 3 reactions and 4 genes.

reaction | equation | compartment | EC | gene rule | PMID
(spontaneous) | L-glutamic ⇌ H2O, water + H+, proton + (S)-1-pyrroline-5-carboxylate | chloroplast | - | - | -
L-arginine amidinohydrolase | H2O, water + L-Arginine ⇌ L-Ornithine + Urea | chloroplast | 3.5.3.1 | ARGAH2 | -
L-ornithine:2-oxo-acid aminotransferase | alpha-Ketoglutarate, 2-Oxoglutarate + L-Ornithine + H+, proton ⇌ Glutamate + L-glutamic | chloroplast | 2.6.1.13 | GRMZM2G119583_T02.CDS or GRMZM2G119583_T01.CDS or GRMZM2G005973_T01.CDS | -

Genes: ARGAH2, GRMZM2G119583_T02.CDS, GRMZM2G119583_T01.CDS, GRMZM2G005973_T01.CDS

Subsystem: MetaCyc:L-Ndelta-acetylornithine biosynthesis